525326.3 (emmamglass/ProbioticsAndWomensHealth): Tryptophan metabolism
Organism: Lactobacillus paragasseri JV-V03
9 reactions and 2 genes.
The model file names no subsystems; reactions are grouped by the subsystem or pathway that their identifiers have in BiGG, VMH, KEGG or MetaCyc, so a group may be only a fragment of its pathway.
The model names genes by KEGG entries, such as lagg:B0E33_10030. These are probably homologs, not this organism's own genes.

reaction | equation | compartment | EC | gene rule | PMID
rxn38702_c: Indole Acetamide Hydrolase | Indole-3-acetamide + H2O => Indoleacetate + NH3 | cytosol | 3.5.1.4 | lagg:B0E33_10030 | -
rxn00478_c: L-tryptophan:oxygen 2,3-oxidoreductase (decyclizing) | O2 + L-Tryptophan => N-Formylkynurenine | cytosol | 1.13.11.11, 1.13.11.52 | - | -
rxn01437_c: N-Formyl-L-kynurenine amidohydrolase | N-Formylkynurenine + H2O <=> L-Kynurenine + Formate + H+ | cytosol | 3.5.1.9 | - | -
rxn01438_c: L-Kynurenine,NADPH:oxygen oxidoreductase (3-hydroxylating) | NADPH + O2 + H+ + L-Kynurenine => 3-Hydroxy-L-kynurenine + H2O + NADP | cytosol | 1.14.13.9 | - | -
rxn01930_c: 3-Hydroxy-L-kynurenine hydrolase | 3-Hydroxy-L-kynurenine + H2O => 3-Hydroxyanthranilate + L-Alanine + H+ | cytosol | 3.7.1.3 | - | -
rxn01927_c: 3-Hydroxyanthranilate:oxygen 3,4-oxidoreductase (decyclizing) | O2 + 3-Hydroxyanthranilate => 2-Amino-3-carboxymuconate semialdehyde | cytosol | 1.13.11.6 | - | -
rxn03003_c: 2-Amino-3-carboxymuconate semialdehyde carboxy-lyase | 2-Amino-3-carboxymuconate semialdehyde + H+ => 2-Aminomuconate semialdehyde + CO2 | cytosol | 4.1.1.45 | naj:B1756_15930 | -
rxn02744_c: 2-Aminomuconate semialdehyde:NAD+ 6-oxidoreductase | 2-Aminomuconate semialdehyde + H2O + NAD <=> NADH + 2 H+ + o-Aminomuconate | cytosol | 1.2.1.32 | - | -
rxn01421_c: rxn01421 | o-Aminomuconate + H2O + NADH + H+ => NAD + NH3 + 2-Oxoadipate | cytosol | 1.5.1.- | - | -